Path2Models BMID000000140905: Glycerolipid metabolism
Organism: Homo sapiens
18 reactions and 126 genes.
The model assigns no subsystems; reactions are grouped by the KEGG pathway of their KEGG reaction, so a group may be only a fragment of its pathway. Arrows are two-way because the pipeline did not curate directions.

- H(+) + 3-phospho-D-glycerate + ADP <=> D-glycerate + ATP in the intracellular. ATP:(R)-glycerate 3-phosphotransferase (EC 2.7.1.31), encoded by GLYCTK or MetaCyc_HS15649_MONOMER. KEGG R01514.
- H2O + D-glyceraldehyde + NAD(+) <=> 2 H(+) + NADH(2-) + D-glycerate in the intracellular. D-Glyceraldehyde:NAD+ oxidoreductase (EC 1.2.1.3), encoded by ALDH2 or ALDH1B1 or ALDH9A1 or ALDH3A2 or ALDH7A1. KEGG R01752.
- H(+) + NADH(2-) + D-glyceraldehyde <=> NAD(+) + alditol in the intracellular. Glycerol:NAD+ oxidoreductase (EC 1.1.1.1, 1.1.1.2, 1.1.1.21, 1.1.1.6, 1.1.1.72), encoded by AKR1B1 or AKR1B10. KEGG R01036.
- H2O + a monoacylglycerol <=> H(+) + fatty acid anion + alditol in the intracellular. 1-acylglycerol acylhydrolase (EC 3.1.1.23, 3.1.1.79), encoded by MGLL or MetaCyc_HS01328_MONOMER or MetaCyc_HS08913_MONOMER or MetaCyc_HS02179_MONOMER or MetaCyc_HS01140_MONOMER. KEGG R01351, R07293.
- H2O + a triacylglycerol <=> H(+) + 1,2-diacyl-sn-glycerol + fatty acid anion in the intracellular. triacylglycerol acylhydrolase (EC 3.1.1.3, 3.1.1.34, 3.1.1.79), encoded by CEL or PNLIPRP3 or LIPC or PNLIP or PNLIPRP1 or PNLIPRP2 or PNPLA2 or PNPLA3 or LIPF or LIPG or MOGAT3 or DGAT2 or DGAT1 or MetaCyc_HS01328_MONOMER or MetaCyc_G66_30919_MONOMER or MetaCyc_HS11200_MONOMER or MetaCyc_HS02050_MONOMER or MetaCyc_HS00196_MONOMER or MetaCyc_HS11909_MONOMER or MetaCyc_HS02298_MONOMER or MetaCyc_HS09323_MONOMER or MetaCyc_HS09295_MONOMER or MetaCyc_HS10947_MONOMER or MetaCyc_HS11905_MONOMER or MetaCyc_HS04351_MONOMER or MetaCyc_HS10190_MONOMER or MetaCyc_HS10931_MONOMER. KEGG R01369, R02250.
- CoA + a triacylglycerol <=> acyl-CoA + 1,2-diacyl-sn-glycerol in the intracellular. acyl-CoA:1,2-diacyl-sn-glycerol O-acyltransferase (EC 2.3.1.20), encoded by MOGAT3 or DGAT2 or DGAT1 or CEL or PNLIPRP3 or LIPC or PNLIP or PNLIPRP1 or PNLIPRP2 or PNPLA2 or PNPLA3 or LIPF or LIPG or MetaCyc_HS12629_MONOMER or MetaCyc_HS04706_MONOMER or MetaCyc_HS00766_MONOMER or MetaCyc_HS00058_MONOMER. KEGG R02251.
- 1,2-diacyl-sn-glycerol + phosphate <=> a 1,2-diacylglycerol-3-phosphate + H2O in the intracellular. 1,2-diacyl-sn-glycerol 3-phosphate phosphohydrolase (EC 3.1.3.4, 3.1.3.81), encoded by LPIN1 or LPIN3 or PLPP1 or PLPP2 or PLPP3 or LPIN2 or DGKA or DGKB or DGKG or DGKH or DGKQ or DGKZ or DGKE or DGKD or DGKI or MetaCyc_G66_31698_MONOMER or MetaCyc_HS13315_MONOMER or MetaCyc_HS12901_MONOMER or MetaCyc_HS12592_MONOMER or MetaCyc_HS06877_MONOMER or MetaCyc_HS00898_MONOMER or MetaCyc_HS08670_MONOMER. KEGG R02239.
- a 1,2-diacylglycerol-3-phosphate + CoA <=> 1-acyl-sn-glycerol 3-phosphate + acyl-CoA in the intracellular. acyl-CoA:1-acyl-sn-glycerol-3-phosphate 2-O-acyltransferase (EC 2.3.1.51), encoded by AGPAT1 or AGPAT2 or MBOAT2 or MBOAT1 or LCLAT1 or AGPAT3 or AGPAT4 or MetaCyc_ENSG00000125505_MONOMER or MetaCyc_ENSG00000172197_MONOMER or MetaCyc_HS12746_MONOMER or MetaCyc_HS16664_MONOMER or MetaCyc_HS10599_MONOMER or MetaCyc_HS13986_MONOMER or MetaCyc_HS00306_MONOMER or MetaCyc_HS08470_MONOMER or MetaCyc_HS09990_MONOMER or MetaCyc_HS08034_MONOMER or MetaCyc_HS00452_MONOMER or MetaCyc_HS09762_MONOMER. KEGG R02241.
- H(+) + 1-acyl-sn-glycerol 3-phosphate + ADP <=> a monoacylglycerol + ATP in the intracellular. ATP:acylglycerol 3-phosphotransferase (EC 2.7.1.94), encoded by AGK or MetaCyc_HS00180_MONOMER. KEGG R02757, R03754.
- H2O + 1,2-diacyl-sn-glycerol <=> H(+) + a monoacylglycerol + fatty acid anion in the intracellular. 1,2-diacyl-sn-glycerol acylhydrolase (EC 3.1.1.-, 3.1.1.3, 3.1.1.79), encoded by CEL or PNLIPRP3 or LIPC or PNLIP or PNLIPRP1 or PNLIPRP2 or PNPLA2 or PNPLA3 or LIPF or LIPG or MetaCyc_HS01328_MONOMER. KEGG R02687, R05209.
- a triacylglycerol <=> fatty acid anion + alditol in the intracellular. Glycerol acylhydrolase (EC 3.1.1.34), encoded by LPL. KEGG R01350.
- H(+) + sn-glycerol 3-phosphate(2-) + ADP <=> ATP + alditol in the intracellular. ATP:glycerol 3-phosphotransferase (EC 2.7.1.30), encoded by GK or GK2 or MetaCyc_HS10873_MONOMER or MetaCyc_HS08823_MONOMER or MetaCyc_HS10067_MONOMER or MetaCyc_HS09760_MONOMER or MetaCyc_HS17000_MONOMER. KEGG R00847.
- H(+) + D-glyceraldehyde + NADPH <=> NADP(+) + alditol in the intracellular. Glycerol:NADP+ oxidoreductase (EC 1.1.1.1, 1.1.1.2, 1.1.1.21, 1.1.1.72), encoded by AKR1B1 or AKR1B10 or AKR1A1. KEGG R01041.
- H2O + sn-glycerol 3-phosphate(2-) <=> alditol + phosphate in the intracellular. sn-glycerol-3-phosphate phosphohydrolase (EC 3.1.3.21), encoded by GK or GK2. KEGG R00841.
- CoA + 1-acyl-sn-glycerol 3-phosphate <=> acyl-CoA + sn-glycerol 3-phosphate(2-) in the intracellular. acyl-CoA:sn-glycerol-3-phosphate 1-O-acyltransferase (EC 2.3.1.15), encoded by GPAT4 or GPAT2 or GPAM or GPAT3 or MetaCyc_G66_32105_MONOMER or MetaCyc_HS08315_MONOMER or MetaCyc_HS06534_MONOMER or MetaCyc_57678_MONOMER or MetaCyc_HS04350_MONOMER or MetaCyc_HS14692_MONOMER or MetaCyc_HS15014_MONOMER. KEGG R00851.
- H(+) + a 1,2-diacylglycerol-3-phosphate + ADP <=> ATP + 1,2-diacyl-sn-glycerol in the intracellular. ATP:1,2-diacylglycerol 3-phosphotransferase (EC 2.7.1.107), encoded by DGKA or DGKB or DGKG or DGKH or DGKQ or DGKZ or DGKE or DGKD or DGKI or LPIN1 or LPIN3 or PLPP1 or PLPP2 or PLPP3 or LPIN2 or MetaCyc_G66_31341_MONOMER or MetaCyc_HS00180_MONOMER or MetaCyc_HS11984_MONOMER or MetaCyc_HS14711_MONOMER or MetaCyc_HS07932_MONOMER or MetaCyc_HS17318_MONOMER or MetaCyc_HS02411_MONOMER or MetaCyc_HS12171_MONOMER or MetaCyc_HS00007_MONOMER or MetaCyc_HS17545_MONOMER or MetaCyc_HS07583_MONOMER or MetaCyc_HS08234_MONOMER or MetaCyc_HS06141_MONOMER or MetaCyc_HS07233_MONOMER or MetaCyc_HS00726_MONOMER or MetaCyc_HS01226_MONOMER. KEGG R02240.
- H(+) + ADP + glycerone phosphate <=> ATP + glycerone in the intracellular. ATP:glycerone phosphotransferase (EC 2.7.1.29), encoded by TKFC or MetaCyc_G66_33957_MONOMER or MetaCyc_HS07615_MONOMER. KEGG R01011.
- 3-[alpha-D-galactosyl-(1->6)-beta-D-galactosyl]-1,2-diacyl-sn-glycerol + H2O <=> D-galactopyranose + 1,2-diacyl-3-beta-D-galactosyl-sn-glycerol in the intracellular. Digalactosyl-diacylglycerol galactohydrolase (EC 3.2.1.22), encoded by GLA. KEGG R04470.

Genes: GLYCTK, MetaCyc_HS15649_MONOMER, CEL, PNLIPRP3, LIPC, PNLIP, PNLIPRP1, PNLIPRP2, PNPLA2, PNPLA3, LIPF, LIPG, MOGAT3, DGAT2, DGAT1, MetaCyc_HS01328_MONOMER, MetaCyc_G66_30919_MONOMER, MetaCyc_HS11200_MONOMER, MetaCyc_HS02050_MONOMER, MetaCyc_HS00196_MONOMER, MetaCyc_HS11909_MONOMER, MetaCyc_HS02298_MONOMER, MetaCyc_HS09323_MONOMER, MetaCyc_HS09295_MONOMER, MetaCyc_HS10947_MONOMER, MetaCyc_HS11905_MONOMER, MetaCyc_HS04351_MONOMER, MetaCyc_HS10190_MONOMER, MetaCyc_HS10931_MONOMER, MetaCyc_HS12629_MONOMER, MetaCyc_HS04706_MONOMER, MetaCyc_HS00766_MONOMER, MetaCyc_HS00058_MONOMER, LPIN1, LPIN3, PLPP1, PLPP2, PLPP3, LPIN2, DGKA, DGKB, DGKG, DGKH, DGKQ, DGKZ, DGKE, DGKD, DGKI, MetaCyc_G66_31698_MONOMER, MetaCyc_HS13315_MONOMER, MetaCyc_HS12901_MONOMER, MetaCyc_HS12592_MONOMER, MetaCyc_HS06877_MONOMER, MetaCyc_HS00898_MONOMER, MetaCyc_HS08670_MONOMER, AGPAT1, AGPAT2, MBOAT2, MBOAT1, LCLAT1, AGPAT3, AGPAT4, MetaCyc_ENSG00000125505_MONOMER, MetaCyc_ENSG00000172197_MONOMER, MetaCyc_HS12746_MONOMER, MetaCyc_HS16664_MONOMER, MetaCyc_HS10599_MONOMER, MetaCyc_HS13986_MONOMER, MetaCyc_HS00306_MONOMER, MetaCyc_HS08470_MONOMER, MetaCyc_HS09990_MONOMER, MetaCyc_HS08034_MONOMER, MetaCyc_HS00452_MONOMER, MetaCyc_HS09762_MONOMER, AGK, MetaCyc_HS00180_MONOMER, MGLL, MetaCyc_HS08913_MONOMER, MetaCyc_HS02179_MONOMER, MetaCyc_HS01140_MONOMER, GPAT4, GPAT2, GPAM, GPAT3, MetaCyc_G66_32105_MONOMER, MetaCyc_HS08315_MONOMER, MetaCyc_HS06534_MONOMER, MetaCyc_57678_MONOMER, MetaCyc_HS04350_MONOMER, MetaCyc_HS14692_MONOMER, MetaCyc_HS15014_MONOMER, TKFC, MetaCyc_G66_33957_MONOMER, MetaCyc_HS07615_MONOMER, GK, GK2, MetaCyc_HS10873_MONOMER, MetaCyc_HS08823_MONOMER, MetaCyc_HS10067_MONOMER, MetaCyc_HS09760_MONOMER, MetaCyc_HS17000_MONOMER, AKR1B1, AKR1B10, AKR1A1, ALDH2, ALDH1B1, ALDH9A1, ALDH3A2, ALDH7A1, LPL, GLA, MetaCyc_G66_31341_MONOMER, MetaCyc_HS11984_MONOMER, MetaCyc_HS14711_MONOMER, MetaCyc_HS07932_MONOMER, MetaCyc_HS17318_MONOMER, MetaCyc_HS02411_MONOMER, MetaCyc_HS12171_MONOMER, MetaCyc_HS00007_MONOMER, MetaCyc_HS17545_MONOMER, MetaCyc_HS07583_MONOMER, MetaCyc_HS08234_MONOMER, MetaCyc_HS06141_MONOMER, MetaCyc_HS07233_MONOMER, MetaCyc_HS00726_MONOMER, MetaCyc_HS01226_MONOMER